# Cardiolipin Biosynthesis CL(i-12:0/i-12:0/i-22:0/a-17:0)[rac] (SMP0431700)

Organism: Mus musculus
Category: Metabolite Pathway / Metabolic

## Summary
Cardiolipin (CL) is an important component of the inner mitochondrial membrane where it constitutes about 20% of the total lipid composition. It is essential for the optimal function of numerous enzymes that are involved in mitochondrial energy metabolism (Wikipedia). Cardiolipin biosynthesis occurs mainly in the mitochondria, but there also exists an alternative synthesis route for CDP-diacylglycerol that takes place in the endoplasmic reticulum. This second route may supplement this pathway. All membrane-localized enzymes are coloured dark green in the image. First, dihydroxyacetone phosphate (or glycerone phosphate) from glycolysis is used by the cytosolic enzyme glycerol-3-phosphate dehydrogenase [NAD(+)] to synthesize sn-glycerol 3-phosphate. Second, the mitochondrial outer membrane enzyme glycerol-3-phosphate acyltransferase esterifies an acyl-group to the sn-1 position of sn-glycerol 3-phosphate to form 1-acyl-sn-glycerol 3-phosphate (lysophosphatidic acid or LPA). Third, the enzyme 1-acyl-sn-glycerol-3-phosphate acyltransferase converts LPA into phosphatidic acid (PA or 1,2-diacyl-sn-glycerol 3-phosphate) by esterifying an acyl-group to the sn-2 position of the glycerol backbone. PA is then transferred to the inner mitochondrial membrane to continue cardiolipin synthesis. Fourth, magnesium-dependent phosphatidate cytidylyltransferase catalyzes the conversion of PA into CDP-diacylglycerol. Fifth, CDP-diacylglycerol--glycerol-3-phosphate 3-phosphatidyltransferase synthesizes phosphatidylglycerophosphate (PGP). Sixth, phosphatidylglycerophosphatase and protein-tyrosine phosphatase dephosphorylates PGP to form phosphatidylglycerol (PG). Last, cardiolipin synthase catalyzes the synthesis of cardiolipin by transferring a phosphatidyl group from a second CDP-diacylglycerol to PG. It requires a divalent metal cation cofactor.

## Reactions among these elements
1. Dihydroxyacetone phosphate + NADH => Glycerol 3-phosphate + NAD; catalysed by Glycerol-3-phosphate dehydrogenase [NAD(+)], cytoplasmic (Gpd1)
2. Isododecanoyl-CoA + Glycerol 3-phosphate => Coenzyme A + LysoPA(i-12:0/0:0); catalysed by Glycerol-3-phosphate acyltransferase
3. LysoPA(i-12:0/0:0) + Isododecanoyl-CoA => PA(i-12:0/i-12:0) + Coenzyme A; catalysed by 1-Acyl-sn-glycerol-3-phosphate acyltransferase epsilon
4. Cytidine triphosphate + PA(i-12:0/i-12:0) => Pyrophosphate + CDP-DG(i-12:0/i-12:0); catalysed by Phosphatidate cytidylyltransferase 2
5. CDP-DG(i-12:0/i-12:0) + Glycerol 3-phosphate => PGP(i-12:0/i-12:0) + Cytidine monophosphate; catalysed by CDP-diacylglycerol--glycerol-3-phosphate 3-phosphatidyltransferase, mitochondrial

## Proteins
Glycerol-3-phosphate dehydrogenase [NAD(+)], cytoplasmic (Gpd1, P13707); Glycerol-3-phosphate dehydrogenase [NAD(+)], cytoplasmic (Gpd1, Q5DTS5); 1-Acyl-sn-glycerol-3-phosphate acyltransferase epsilon (Agpat5, Q9D1E8); 1-acyl-sn-glycerol-3-phosphate acyltransferase epsilon (Agpat5, Q8CGN6); Phosphatidate cytidylyltransferase 2 (Cds2, Q99L43); Phosphatidate cytidylyltransferase 2 (Cds2, Q6NSU1); CDP-diacylglycerol--glycerol-3-phosphate 3-phosphatidyltransferase, mitochondrial (Pgs1, Q8BHF7); CDP-diacylglycerol--glycerol-3-phosphate 3-phosphatidyltransferase, mitochondrial (Pgs1, Q8R4R7); Phosphatidylglycerophosphatase and protein-tyrosine phosphatase 1 (Ptpmt1, Q66GT5); Phosphatidylglycerophosphatase and protein-tyrosine phosphatase 1 (Ptpmt1, Q9D622); Glycerol-3-phosphate acyltransferase; Cardiolipin synthase

## Genes in the diagram
Gpam, Crls1

## Metabolites
CDP-DG(i-12:0/i-12:0); CDP-DG(i-22:0/a-17:0); Coenzyme A; Cytidine monophosphate; Cytidine triphosphate; Dihydroxyacetone phosphate; Glycerol 3-phosphate; Hydrogen Ion; Isododecanoyl-CoA; LysoPA(i-12:0/0:0); NAD; NADH; PA(i-12:0/i-12:0); PG(16:0/16:0); PGP(i-12:0/i-12:0); Phosphate; Pyrophosphate; Water

## References
PMID 3027100, PMID 3755721, PMID 3015943, PMID 1721057, PMID 16682971, PMID 16141072